Arginine and proline metabolism in Lactobacillus rhamnosus LRHMDP3
Subsystem of AGORA2 Lactobacillus rhamnosus LRHMDP3, a genome-scale metabolic model of Lactobacillus rhamnosus LRHMDP3, version 2.01. It holds 17 reactions and 34 genes.
Reactions are grouped by the subsystem they have in other AGORA2 strains.

reaction | equation | compartment | EC | gene rule | PMID
N-acetylornithine carbamoyltransferase | N(2)-acetyl-L-ornithine + Carbamoyl phosphate → N-Acetyl-L-citrulline + phosphate | cytoplasm | 2.1.3.9 | WP_032954316.1 or WP_005714896.1 | -
Adenosylmethionine Decarboxylase | S-Adenosyl-L-methionine + H+ → S-Adenosylmethioninamine + CO2 | cytoplasm | 4.1.1.50 | - | -
amidase | 4-Guanidinobutanamide + H2O → 4-Guanidinobutanoate + Ammonium | cytoplasm | 3.5.1.4 | WP_005716626.1 or LRHMDP3_RS10635 | -
L-Arginine:glycine amidinotransferase | 4-Aminobutanoate + L-arginine ⇌ 4-Guanidinobutanoate + Ornithine | cytoplasm | - | WP_005717640.1 or LRHMDP3_RS05555 or LRHMDP3_RS05475 or LRHMDP3_RS07785 or WP_005714910.1 | -
ornithine transacetylase | N(2)-acetyl-L-ornithine + L-glutamate ⇌ N-acetyl-L-glutamate(2-) + Ornithine | cytoplasm | 2.3.1.35 | 1203259.4.2559_17.peg or 1203259.4.527_17.peg | -
amidase | H2O + 2-Phenylacetamide → Ammonium + phenylacetate | cytoplasm | 3.5.1.4 | LRHMDP3_RS10635 or WP_005716626.1 | -
amidase | Acetamide + H2O → Acetate + Ammonium | cytoplasm | 3.5.1.4 | LRHMDP3_RS10635 or WP_005716626.1 | -
amidase | Acrylamide + H2O → acrylate + Ammonium | cytoplasm | 3.5.1.4 | LRHMDP3_RS10635 or WP_005716626.1 | -
L-Erythro-4-Hydroxyglutamate:2-Oxoglutarate Aminotransferase | 2-Oxoglutarate + erythro-4-hydroxy-L-glutamate(1-) → 4-hydroxy-2-oxoglutarate(2-) + L-glutamate | cytoplasm | 2.6.1.1 | WP_005717399.1 or EL173_RS11120 or LRHMDP3_RS11945 or WP_005714826.1 or LRHMDP3_RS02880 | -
2-dehydro-3-deoxy-phosphogluconate aldolase | 4-hydroxy-2-oxoglutarate(2-) ⇌ glyoxylate + Pyruvate | cytoplasm | 4.1.2.14 | ((LRHMDP3_RS07690 or LRHMDP3_RS05435 or WP_005714920.1 or LRHMDP3_RS0113465 or WP_005717654.1 or LRHMDP3_RS10325 or LRHMDP3_RS07495 or WP_005717709.1 or LRHMDP3_RS10365 or LRHMDP3_RS07740) and (WP_005717667.1 or LRHMDP3_RS07690 or LRHMDP3_RS10365 or WP_005717709.1 or LRHMDP3_RS10325 or LRHMDP3_RS0113465 or LRHMDP3_RS07495)) or LRHMDP3_RS07690 or LRHMDP3_RS05435 or WP_005714920.1 or LRHMDP3_RS0113465 or WP_005717654.1 or LRHMDP3_RS10325 or LRHMDP3_RS07495 or WP_005717709.1 or LRHMDP3_RS10365 or LRHMDP3_RS07740 | -
glutamate 5-kinase | ATP + L-glutamate → ADP + L-Glutamate 5-phosphate | cytoplasm | 2.7.2.11 | 1203259.4.2166.peg | -
Glutamate-5-semialdehyde dehydrogenase, reversible | L-Glutamate 5-phosphate + H+ + NADPH ⇌ L-Glutamate 5-semialdehyde + NADP+ + phosphate | cytoplasm | 1.2.1.41 | 1203259.4.2165.peg | -
gamma-glutamyl-gamma aminobutyric acid dehydrogenase | gamma-glutamyl-gamma-butyraldehyde + H2O + NADP+ ⇌ gamma-glutamyl-gamma aminobutyric acid + 2 H+ + NADPH | cytoplasm | 1.2.1.- | WP_005710900.1 or LRHMDP3_RS10070 | -
Gamma-glutamyl-gamma aminobutyric acid dehydrogenase, NAD | gamma-glutamyl-gamma-butyraldehyde + H2O + NAD+ ⇌ gamma-glutamyl-gamma aminobutyric acid + 2 H+ + NADH | cytoplasm | 1.2.1.- | LRHMDP3_RS10070 or WP_005710900.1 | -
methylthioadenosine nucleosidase | 5-Methylthioadenosine + H2O → 5-Methylthio-D-ribose + Adenine | cytoplasm | 3.2.2.16 | LRHMDP3_RS11305 and LRHMDP3_RS11305 | -
L-ProlineNADP+ 5-oxidoreductase | NADP+ + L-proline ⇌ 1-Pyrroline-5-carboxylate + 2 H+ + NADPH | cytoplasm | 1.5.1.2 | LRHMDP3_RS01960 or WP_005717054.1 | -
L-ProlineNAD+ 5-Oxidoreductase | NAD+ + L-proline → 1-Pyrroline-5-carboxylate + 2 H+ + NADH | cytoplasm | 1.5.1.2, 1.5.99.8 | LRHMDP3_RS01960 or WP_005717054.1 | -